One subsystem of blankName (saracardoso/Metabolic_Models), a genome-scale metabolic model of Homo sapiens: 4034 reactions and 586 genes (part 10 of 21).

1492. MAR00375
   (6Z,9Z,12Z,15Z,18Z,21Z)-THA [cytosol] + ATP [cytosol] + H2O [cytosol] -> (6Z,9Z,12Z,15Z,18Z,21Z)-THA [extracellular] + ADP [cytosol] + H+ [cytosol] + Pi [cytosol]
   Genes: ABCA1 Closed in the default model.

1493. MAR00270
   (7Z)-octadecenoic acid [extracellular] -> (7Z)-octadecenoic acid [cytosol]
   Genes: SLC27A6 or FABP3 or SLC27A1 or CD36 or SLC27A3 or FABP2 or FABP1 or FABP7 or FABP5 or SLC27A4 or FABP6 or FABP4 or FABP12 or FABP9 Closed in the default model.

1494. MAR00273
   (7Z)-octadecenoic acid [cytosol] + ATP [cytosol] + H2O [cytosol] -> (7Z)-octadecenoic acid [extracellular] + ADP [cytosol] + H+ [cytosol] + Pi [cytosol]
   Genes: ABCA1 Closed in the default model.

1495. MAR00203
   (7Z)-tetradecenoic acid [extracellular] -> (7Z)-tetradecenoic acid [cytosol]
   Genes: SLC27A6 or FABP3 or SLC27A1 or CD36 or SLC27A3 or FABP2 or FABP1 or FABP7 or FABP5 or SLC27A4 or FABP6 or FABP4 or FABP12 or FABP9 Closed in the default model.

1496. MAR00207
   (7Z)-tetradecenoic acid [cytosol] + ATP [cytosol] + H2O [cytosol] -> (7Z)-tetradecenoic acid [extracellular] + ADP [cytosol] + H+ [cytosol] + Pi [cytosol]
   Genes: ABCA1 Closed in the default model.

1497. MAR00199
   (9E)-tetradecenoic acid [extracellular] -> (9E)-tetradecenoic acid [cytosol]
   Genes: SLC27A6 or FABP3 or SLC27A1 or CD36 or SLC27A3 or FABP2 or FABP1 or FABP7 or FABP5 or SLC27A4 or FABP6 or FABP4 or FABP12 or FABP9 Closed in the default model.

1498. MAR00202
   (9E)-tetradecenoic acid [cytosol] + ATP [cytosol] + H2O [cytosol] -> (9E)-tetradecenoic acid [extracellular] + ADP [cytosol] + H+ [cytosol] + Pi [cytosol]
   Genes: ABCA1

1499. MAR00416
   (9Z,12Z,15Z,18Z)-TTA [extracellular] -> (9Z,12Z,15Z,18Z)-TTA [cytosol]
   Genes: SLC27A6 or FABP3 or SLC27A1 or CD36 or SLC27A3 or FABP2 or FABP1 or FABP7 or FABP5 or SLC27A4 or FABP6 or FABP4 or FABP12 or FABP9 Closed in the default model.

1500. MAR00419
   (9Z,12Z,15Z,18Z)-TTA [cytosol] + ATP [cytosol] + H2O [cytosol] -> (9Z,12Z,15Z,18Z)-TTA [extracellular] + ADP [cytosol] + H+ [cytosol] + Pi [cytosol]
   Genes: ABCA1 Closed in the default model.

1501. MAR00368
   (9Z,12Z,15Z,18Z,21Z)-TPA [extracellular] -> (9Z,12Z,15Z,18Z,21Z)-TPA [cytosol]
   Genes: SLC27A6 or FABP3 or SLC27A1 or CD36 or SLC27A3 or FABP2 or FABP1 or FABP7 or FABP5 or SLC27A4 or FABP6 or FABP4 or FABP12 or FABP9 Closed in the default model.

1502. MAR00371
   (9Z,12Z,15Z,18Z,21Z)-TPA [cytosol] + ATP [cytosol] + H2O [cytosol] -> (9Z,12Z,15Z,18Z,21Z)-TPA [extracellular] + ADP [cytosol] + H+ [cytosol] + Pi [cytosol]
   Genes: ABCA1 Closed in the default model.

1503. MAR00388
   10,13,16,19-docosatetraenoic acid [extracellular] -> 10,13,16,19-docosatetraenoic acid [cytosol]
   Genes: SLC27A6 or FABP3 or SLC27A1 or CD36 or SLC27A3 or FABP2 or FABP1 or FABP7 or FABP5 or SLC27A4 or FABP6 or FABP4 or FABP12 or FABP9 Closed in the default model.

1504. MAR00391
   10,13,16,19-docosatetraenoic acid [cytosol] + ATP [cytosol] + H2O [cytosol] -> 10,13,16,19-docosatetraenoic acid [extracellular] + ADP [cytosol] + H+ [cytosol] + Pi [cytosol]
   Genes: ABCA1 Closed in the default model.

1505. MAR00436
   10,13,16-docosatriynoic acid [extracellular] -> 10,13,16-docosatriynoic acid [cytosol]
   Genes: SLC27A6 or FABP3 or SLC27A1 or CD36 or SLC27A3 or FABP2 or FABP1 or FABP7 or FABP5 or SLC27A4 or FABP6 or FABP4 or FABP12 or FABP9 Closed in the default model.

1506. MAR00439
   10,13,16-docosatriynoic acid [cytosol] + ATP [cytosol] + H2O [cytosol] -> 10,13,16-docosatriynoic acid [extracellular] + ADP [cytosol] + H+ [cytosol] + Pi [cytosol]
   Genes: ABCA1

1507. MAR00392
   12,15,18,21-tetracosatetraenoic acid [extracellular] -> 12,15,18,21-tetracosatetraenoic acid [cytosol]
   Genes: SLC27A6 or FABP3 or SLC27A1 or CD36 or SLC27A3 or FABP2 or FABP1 or FABP7 or FABP5 or SLC27A4 or FABP6 or FABP4 or FABP12 or FABP9 Closed in the default model.

1508. MAR00395
   12,15,18,21-tetracosatetraenoic acid [cytosol] + ATP [cytosol] + H2O [cytosol] -> 12,15,18,21-tetracosatetraenoic acid [extracellular] + ADP [cytosol] + H+ [cytosol] + Pi [cytosol]
   Genes: ABCA1

1509. MAR00384
   13,16,19-docosatrienoic acid [extracellular] -> 13,16,19-docosatrienoic acid [cytosol]
   Genes: SLC27A6 or FABP3 or SLC27A1 or CD36 or SLC27A3 or FABP2 or FABP1 or FABP7 or FABP5 or SLC27A4 or FABP6 or FABP4 or FABP12 or FABP9 Closed in the default model.

1510. MAR00387
   13,16,19-docosatrienoic acid [cytosol] + ATP [cytosol] + H2O [cytosol] -> 13,16,19-docosatrienoic acid [extracellular] + ADP [cytosol] + H+ [cytosol] + Pi [cytosol]
   Genes: ABCA1

1511. MAR00232
   7-palmitoleic acid [extracellular] -> 7-palmitoleic acid [cytosol]
   Genes: SLC27A6 or FABP3 or SLC27A1 or CD36 or SLC27A3 or FABP2 or FABP1 or FABP7 or FABP5 or SLC27A4 or FABP6 or FABP4 or FABP12 or FABP9 Closed in the default model.

1512. MAR00235
   7-palmitoleic acid [cytosol] + ATP [cytosol] + H2O [cytosol] -> 7-palmitoleic acid [extracellular] + ADP [cytosol] + H+ [cytosol] + Pi [cytosol]
   Genes: ABCA1 Closed in the default model.

1513. MAR00300
   8,11-eicosadienoic acid [extracellular] -> 8,11-eicosadienoic acid [cytosol]
   Genes: SLC27A6 or FABP3 or SLC27A1 or CD36 or SLC27A3 or FABP2 or FABP1 or FABP7 or FABP5 or SLC27A4 or FABP6 or FABP4 or FABP12 or FABP9 Closed in the default model.

1514. MAR00303
   8,11-eicosadienoic acid [cytosol] + ATP [cytosol] + H2O [cytosol] -> 8,11-eicosadienoic acid [extracellular] + ADP [cytosol] + H+ [cytosol] + Pi [cytosol]
   Genes: ABCA1 Closed in the default model.

1515. MAR00296
   9-eicosenoic acid [extracellular] -> 9-eicosenoic acid [cytosol]
   Genes: SLC27A6 or FABP3 or SLC27A1 or CD36 or SLC27A3 or FABP2 or FABP1 or FABP7 or FABP5 or SLC27A4 or FABP6 or FABP4 or FABP12 or FABP9 Closed in the default model.

1516. MAR00299
   9-eicosenoic acid [cytosol] + ATP [cytosol] + H2O [cytosol] -> 9-eicosenoic acid [extracellular] + ADP [cytosol] + H+ [cytosol] + Pi [cytosol]
   Genes: ABCA1

1517. MAR00244
   9-heptadecylenic acid [extracellular] -> 9-heptadecylenic acid [cytosol]
   Genes: SLC27A6 or FABP3 or SLC27A1 or CD36 or SLC27A3 or FABP2 or FABP1 or FABP7 or FABP5 or SLC27A4 or FABP6 or FABP4 or FABP12 or FABP9 Closed in the default model.

1518. MAR00247
   9-heptadecylenic acid [cytosol] + ATP [cytosol] + H2O [cytosol] -> 9-heptadecylenic acid [extracellular] + ADP [cytosol] + H+ [cytosol] + Pi [cytosol]
   Genes: ABCA1 Closed in the default model.

1519. MAR00412
   adrenic acid [extracellular] -> adrenic acid [cytosol]
   Genes: SLC27A6 or FABP3 or SLC27A1 or CD36 or SLC27A3 or FABP2 or FABP1 or FABP7 or FABP5 or SLC27A4 or FABP6 or FABP4 or FABP12 or FABP9 Closed in the default model.

1520. MAR00415
   adrenic acid [cytosol] + ATP [cytosol] + H2O [cytosol] -> ADP [cytosol] + adrenic acid [extracellular] + H+ [cytosol] + Pi [cytosol]
   Genes: ABCA1 Closed in the default model.

1521. MAR08944, EC 6.2.1.-
   adrenic acid [extracellular] + Na+ [extracellular] -> adrenic acid [cytosol] + Na+ [cytosol]
   Genes: SLC27A6 or SLC27A1 or SLC27A3 or SLC27A4

1522. MAR00312
   behenic acid [extracellular] -> behenic acid [cytosol]
   Genes: SLC27A6 or FABP3 or SLC27A1 or CD36 or SLC27A3 or FABP2 or FABP1 or FABP7 or FABP5 or SLC27A4 or FABP6 or FABP4 or FABP12 or FABP9

1523. MAR00317
   ATP [cytosol] + behenic acid [cytosol] + H2O [cytosol] -> ADP [cytosol] + behenic acid [extracellular] + H+ [cytosol] + Pi [cytosol]
   Genes: ABCA1 Closed in the default model.

1524. MAR00340
   cerotic acid [extracellular] -> cerotic acid [cytosol]
   Genes: SLC27A6 or FABP3 or SLC27A1 or CD36 or SLC27A3 or FABP2 or FABP1 or FABP7 or FABP5 or SLC27A4 or FABP6 or FABP4 or FABP12 or FABP9

1525. MAR00343
   ATP [cytosol] + cerotic acid [cytosol] + H2O [cytosol] -> ADP [cytosol] + cerotic acid [extracellular] + H+ [cytosol] + Pi [cytosol]
   Genes: ABCA1 Closed in the default model.

1526. MAR00322
   cis-cetoleic acid [extracellular] -> cis-cetoleic acid [cytosol]
   Genes: SLC27A6 or FABP3 or SLC27A1 or CD36 or SLC27A3 or FABP2 or FABP1 or FABP7 or FABP5 or SLC27A4 or FABP6 or FABP4 or FABP12 or FABP9 Closed in the default model.

1527. MAR00325
   ATP [cytosol] + cis-cetoleic acid [cytosol] + H2O [cytosol] -> ADP [cytosol] + cis-cetoleic acid [extracellular] + H+ [cytosol] + Pi [cytosol]
   Genes: ABCA1

1528. MAR00318
   cis-erucic acid [extracellular] -> cis-erucic acid [cytosol]
   Genes: SLC27A6 or FABP3 or SLC27A1 or CD36 or SLC27A3 or FABP2 or FABP1 or FABP7 or FABP5 or SLC27A4 or FABP6 or FABP4 or FABP12 or FABP9

1529. MAR00321
   ATP [cytosol] + cis-erucic acid [cytosol] + H2O [cytosol] -> ADP [cytosol] + cis-erucic acid [extracellular] + H+ [cytosol] + Pi [cytosol]
   Genes: ABCA1 Closed in the default model.

1530. MAR00292
   cis-gondoic acid [extracellular] -> cis-gondoic acid [cytosol]
   Genes: SLC27A6 or FABP3 or SLC27A1 or CD36 or SLC27A3 or FABP2 or FABP1 or FABP7 or FABP5 or SLC27A4 or FABP6 or FABP4 or FABP12 or FABP9 Closed in the default model.

1531. MAR00295
   ATP [cytosol] + cis-gondoic acid [cytosol] + H2O [cytosol] -> ADP [cytosol] + cis-gondoic acid [extracellular] + H+ [cytosol] + Pi [cytosol]
   Genes: ABCA1

1532. Transport of 11-Cis-Eicosenoate, Active
   ATP [cytosol] + cis-gondoic acid [extracellular] + H2O [cytosol] -> ADP [cytosol] + cis-gondoic acid [cytosol] + H+ [cytosol] + Pi [cytosol]
   Genes: SLC27A5 or SLC27A6 or SLC27A1 or SLC27A2 or SLC27A3 or SLC27A4
   Evidence: PMID 16868315, 17901542, 16357361, 17495600 Closed in the default model.

1533. MAR00258
   cis-vaccenic acid [extracellular] -> cis-vaccenic acid [cytosol]
   Genes: SLC27A6 or FABP3 or SLC27A1 or CD36 or SLC27A3 or FABP2 or FABP1 or FABP7 or FABP5 or SLC27A4 or FABP6 or FABP4 or FABP12 or FABP9 Closed in the default model.

1534. MAR00261
   ATP [cytosol] + cis-vaccenic acid [cytosol] + H2O [cytosol] -> ADP [cytosol] + cis-vaccenic acid [extracellular] + H+ [cytosol] + Pi [cytosol]
   Genes: ABCA1

1535. MAR00376
   DHA [extracellular] -> DHA [cytosol]
   Genes: SLC27A6 or FABP3 or SLC27A1 or CD36 or SLC27A3 or FABP2 or FABP1 or FABP7 or FABP5 or SLC27A4 or FABP6 or FABP4 or FABP12 or FABP9 Closed in the default model.

1536. MAR00379
   ATP [cytosol] + DHA [cytosol] + H2O [cytosol] -> ADP [cytosol] + DHA [extracellular] + H+ [cytosol] + Pi [cytosol]
   Genes: ABCA1

1537. MAR08945, EC 6.2.1.-
   DHA [extracellular] + Na+ [extracellular] -> DHA [cytosol] + Na+ [cytosol]
   Genes: SLC27A6 or SLC27A1 or SLC27A3 or SLC27A4 Closed in the default model.

1538. MAR00364
   DPA [extracellular] -> DPA [cytosol]
   Genes: SLC27A6 or FABP3 or SLC27A1 or CD36 or SLC27A3 or FABP2 or FABP1 or FABP7 or FABP5 or SLC27A4 or FABP6 or FABP4 or FABP12 or FABP9 Closed in the default model.

1539. MAR00367
   ATP [cytosol] + DPA [cytosol] + H2O [cytosol] -> ADP [cytosol] + DPA [extracellular] + H+ [cytosol] + Pi [cytosol]
   Genes: ABCA1

1540. MAR00282
   eicosanoate [extracellular] -> eicosanoate [cytosol]
   Genes: SLC27A6 or FABP3 or SLC27A1 or CD36 or SLC27A3 or FABP2 or FABP1 or FABP7 or FABP5 or SLC27A4 or FABP6 or FABP4 or FABP12 or FABP9 Closed in the default model.

1541. MAR00287
   ATP [cytosol] + eicosanoate [cytosol] + H2O [cytosol] -> ADP [cytosol] + eicosanoate [extracellular] + H+ [cytosol] + Pi [cytosol]
   Genes: ABCA1

1542. MAR08942, EC 6.2.1.-
   eicosanoate [extracellular] + Na+ [extracellular] -> eicosanoate [cytosol] + Na+ [cytosol]
   Genes: SLC27A6 or SLC27A1 or SLC27A3 or SLC27A4 Closed in the default model.

1543. Uptake of Arachidate
   ATP [cytosol] + CoA [cytosol] + eicosanoate [extracellular] -> AMP [cytosol] + eicosanoyl-CoA [cytosol] + PPi [cytosol]
   Evidence: PMID 10518211, 20086080, 12856180, 26635907 Closed in the default model.

1544. Fatty Acid Intracellular Transport
   eicosanoyl-CoA [cytosol] <-> eicosanoyl-CoA [peroxisome]

1545. MAR00266
   elaidate [extracellular] -> elaidate [cytosol]
   Genes: SLC27A6 or FABP3 or SLC27A1 or CD36 or SLC27A3 or FABP2 or FABP1 or FABP7 or FABP5 or SLC27A4 or FABP6 or FABP4 or FABP12 or FABP9
   Evidence: PMID 12856180, 12883891, 11023036, 1554704, 18021224, 4553030, 793184, 8725559, 8781017, 12739169 Closed in the default model.

1546. MAR00269
   ATP [cytosol] + elaidate [cytosol] + H2O [cytosol] -> ADP [cytosol] + elaidate [extracellular] + H+ [cytosol] + Pi [cytosol]
   Genes: ABCA1
   Evidence: PMID 16858612

1547. MAR00360
   EPA [extracellular] -> EPA [cytosol]
   Genes: SLC27A6 or FABP3 or SLC27A1 or CD36 or SLC27A3 or FABP2 or FABP1 or FABP7 or FABP5 or SLC27A4 or FABP6 or FABP4 or FABP12 or FABP9

1548. MAR00363
   ATP [cytosol] + EPA [cytosol] + H2O [cytosol] -> ADP [cytosol] + EPA [extracellular] + H+ [cytosol] + Pi [cytosol]
   Genes: ABCA1 Closed in the default model.

1549. MAR02575
   EPA [cytosol] <-> EPA [peroxisome]

1550. MAR02564
   EPA [cytosol] <-> EPA [nucleus]

1551. MAR02585, EC 1.14.99.1
   EPA + H+ + NADPH + O2 -> (18R)-HEPE + H2O + NADP+  (cytosol)
   Genes: PTGS2 or PTGS1

1552. Transport (ATP-Dependent) into Extracellular Space, EC 3.6.3.44
   (18R)-HEPE [cytosol] + ATP [cytosol] + H2O [cytosol] -> ADP [cytosol] + H+ [cytosol] + Pi [cytosol] + (18R)-HEPE [extracellular]
   Genes: ABCC1 or ABCC4
   Evidence: PMID 18353444, 23945567

1553. MAR02569
   EPA [cytosol] <-> EPA [endoplasmic reticulum]

1554. MAR00308
   henicosanoic acid [extracellular] -> henicosanoic acid [cytosol]
   Genes: SLC27A6 or FABP3 or SLC27A1 or CD36 or SLC27A3 or FABP2 or FABP1 or FABP7 or FABP5 or SLC27A4 or FABP6 or FABP4 or FABP12 or FABP9

1555. MAR00311
   ATP [cytosol] + H2O [cytosol] + henicosanoic acid [cytosol] -> ADP [cytosol] + H+ [cytosol] + henicosanoic acid [extracellular] + Pi [cytosol]
   Genes: ABCA1 Closed in the default model.

1556. MAR00187
   lauric acid [extracellular] -> lauric acid [cytosol]
   Genes: SLC27A6 or FABP3 or SLC27A1 or CD36 or SLC27A3 or FABP2 or FABP1 or FABP7 or FABP5 or SLC27A4 or FABP6 or FABP4 or FABP12 or FABP9
   Evidence: PMID 12856180, 12883891, 11023036, 1554704, 18021224, 4553030, 793184, 8725559, 8781017, 12739169 Closed in the default model.

1557. MAR00190
   ATP [cytosol] + H2O [cytosol] + lauric acid [cytosol] -> ADP [cytosol] + H+ [cytosol] + lauric acid [extracellular] + Pi [cytosol]
   Genes: CA12 or CA2 or CA9 or CA14 or CA6 or CA1 or NAE1 or CA3 or ABCA1 or AP1G1 or CA4 or CA7 or CA5B or CA5A or CA8 or CA13
   Evidence: PMID 16858612

1558. MAR00330
   lignocerate [extracellular] -> lignocerate [cytosol]
   Genes: SLC27A6 or FABP3 or SLC27A1 or CD36 or SLC27A3 or FABP2 or FABP1 or FABP7 or FABP5 or SLC27A4 or FABP6 or FABP4 or FABP12 or FABP9
   Evidence: PMID 12856180, 12883891, 11023036, 1554704, 18021224, 4553030, 793184, 8725559, 8781017, 12739169 Closed in the default model.

1559. MAR00335
   ATP [cytosol] + H2O [cytosol] + lignocerate [cytosol] -> ADP [cytosol] + H+ [cytosol] + lignocerate [extracellular] + Pi [cytosol]
   Genes: ABCA1
   Evidence: PMID 16858612 Closed in the default model.

1560. MAR08946, EC 6.2.1.-
   lignocerate [extracellular] + Na+ [extracellular] -> lignocerate [cytosol] + Na+ [cytosol]
   Genes: SLC27A6 or SLC27A1 or SLC27A3 or SLC27A4 Closed in the default model.

1561. Lignocerate Transport by FATP
   ATP [cytosol] + CoA [cytosol] + lignocerate [extracellular] -> AMP [cytosol] + PPi [cytosol] + tetracosanoyl-CoA [cytosol]
   Genes: SLC27A1 or SLC27A2

1562. MAR03019
   tetracosanoyl-CoA [cytosol] <-> tetracosanoyl-CoA [peroxisome]
   Genes: ABCD1

1563. Transport of Lignocericyl Coenzyme A from Cytosol to Peroxisome.
   ATP [cytosol] + H2O [cytosol] + tetracosanoyl-CoA [cytosol] -> ADP [cytosol] + H+ [cytosol] + Pi [cytosol] + tetracosanoyl-CoA [peroxisome]
   Genes: ABCD1 and ABCD2
   Evidence: PMID 17039367, 11248239, 18854420 Closed in the default model.

1564. MAR00396
   linoleate [extracellular] -> linoleate [cytosol]
   Genes: SLC27A6 or FABP3 or SLC27A1 or CD36 or SLC27A3 or FABP2 or FABP1 or FABP7 or FABP5 or SLC27A4 or FABP6 or FABP4 or FABP12 or FABP9
   Evidence: PMID 12883891, 12856180, 11023036, 1554704, 18021224, 4553030, 793184, 8725559, 8781017, 12739169

1565. MAR00399
   ATP [cytosol] + H2O [cytosol] + linoleate [cytosol] -> ADP [cytosol] + H+ [cytosol] + linoleate [extracellular] + Pi [cytosol]
   Genes: ABCA1
   Evidence: PMID 16858612 Closed in the default model.

1566. Uptake of Linoleic Acid
   ATP [cytosol] + CoA [cytosol] + linoleate [extracellular] -> AMP [cytosol] + linoleoyl-CoA [cytosol] + PPi [cytosol]
   Genes: SLC27A4
   Evidence: PMID 10518211, 20086080, 12856180, 26635907 Closed in the default model.

1567. MAR03013
   ATP [cytosol] + H2O [cytosol] + linoleoyl-CoA [cytosol] -> ADP [cytosol] + H+ [cytosol] + linoleoyl-CoA [peroxisome] + Pi [cytosol]
   Genes: IDH3G or PDZD4 or ABCD1 or SLC6A8 or PNCK or DUSP9 or SSR4 or SRPK3 or BCAP31 or PLXNB3 or L1CAM
   Evidence: PMID 18619829

1568. Transport Reaction, EC 2.3.1.15
   linoleoyl-CoA [cytosol] <-> linoleoyl-CoA [endoplasmic reticulum]
   Evidence: PMID 17466261

1569. MAR00236
   margaric acid [extracellular] -> margaric acid [cytosol]
   Genes: SLC27A6 or FABP3 or SLC27A1 or CD36 or SLC27A3 or FABP2 or FABP1 or FABP7 or FABP5 or SLC27A4 or FABP6 or FABP4 or FABP12 or FABP9

1570. MAR00239
   ATP [cytosol] + H2O [cytosol] + margaric acid [cytosol] -> ADP [cytosol] + H+ [cytosol] + margaric acid [extracellular] + Pi [cytosol]
   Genes: ABCA1 Closed in the default model.

1571. MAR00304
   mead acid [extracellular] -> mead acid [cytosol]
   Genes: SLC27A6 or FABP3 or SLC27A1 or CD36 or SLC27A3 or FABP2 or FABP1 or FABP7 or FABP5 or SLC27A4 or FABP6 or FABP4 or FABP12 or FABP9 Closed in the default model.

1572. MAR00307
   ATP [cytosol] + H2O [cytosol] + mead acid [cytosol] -> ADP [cytosol] + H+ [cytosol] + mead acid [extracellular] + Pi [cytosol]
   Genes: ABCA1

1573. MAR00195
   myristic acid [extracellular] -> myristic acid [cytosol]
   Genes: SLC27A6 or FABP3 or SLC27A1 or CD36 or SLC27A3 or FABP2 or FABP1 or FABP7 or FABP5 or SLC27A4 or FABP6 or FABP4 or FABP12 or FABP9
   Evidence: PMID 12856180, 12883891, 11023036, 1554704, 18021224, 4553030, 793184, 8725559, 8781017, 12739169 Closed in the default model.

1574. MAR00198
   ATP [cytosol] + H2O [cytosol] + myristic acid [cytosol] -> ADP [cytosol] + H+ [cytosol] + myristic acid [extracellular] + Pi [cytosol]
   Genes: ABCA1
   Evidence: PMID 16858612 Closed in the default model.

1575. Uptake of Hexadecanoate
   ATP [cytosol] + CoA [cytosol] + myristic acid [extracellular] -> AMP [cytosol] + myristoyl-CoA [cytosol] + PPi [cytosol]
   Evidence: PMID 10518211, 20086080, 12856180, 26635907

1576. MAR00017
   SMCFA-blood-pool -> 0.125 butyrate + 0.125 decanoic acid + 0.125 heptylic acid + 0.125 hexanoic acid + 0.125 nonanoic acid + 0.125 octanoic acid + 0.125 undecylic acid + 0.125 valeric acid  (extracellular) Closed in the default model.

1577. MAR00179
   decanoic acid [extracellular] <-> decanoic acid [cytosol]
   Genes: SLC27A6 or FABP3 or SLC27A1 or CD36 or SLC27A3 or FABP2 or FABP1 or FABP7 or FABP5 or SLC27A4 or FABP6 or FABP4 or FABP12 or FABP9
   Evidence: PMID 12856180, 12883891, 11023036, 1554704, 18021224, 4553030, 793184, 8725559, 8781017, 12739169

1578. ATP-Binding Cassette (ABC) Tcdb:3.A.1.211.1, EC 1.3.1.27
   ATP [cytosol] + decanoic acid [cytosol] + H2O [cytosol] -> ADP [cytosol] + decanoic acid [extracellular] + H+ [cytosol] + Pi [cytosol]
   Genes: ABCA1
   Evidence: PMID 16858612 Closed in the default model.

1579. MAR00170
   heptylic acid [extracellular] -> heptylic acid [cytosol]
   Genes: SLC27A6 or FABP3 or SLC27A1 or CD36 or SLC27A3 or FABP2 or FABP1 or FABP7 or FABP5 or SLC27A4 or FABP6 or FABP4 or FABP12 or FABP9 Closed in the default model.

1580. MAR00167
   hexanoic acid [extracellular] <-> hexanoic acid [cytosol]
   Genes: SLC27A6 or FABP3 or SLC27A1 or CD36 or SLC27A3 or FABP2 or FABP1 or FABP7 or FABP5 or SLC27A4 or FABP6 or FABP4 or FABP12 or FABP9

1581. MAR00176
   nonanoic acid [extracellular] -> nonanoic acid [cytosol]
   Genes: SLC27A6 or FABP3 or SLC27A1 or CD36 or SLC27A3 or FABP2 or FABP1 or FABP7 or FABP5 or SLC27A4 or FABP6 or FABP4 or FABP12 or FABP9 Closed in the default model.

1582. MAR00173
   octanoic acid [extracellular] <-> octanoic acid [cytosol]
   Genes: SLC27A6 or FABP3 or SLC27A1 or CD36 or SLC27A3 or FABP2 or FABP1 or FABP7 or FABP5 or SLC27A4 or FABP6 or FABP4 or FABP12 or FABP9

1583. MAR00183
   undecylic acid [extracellular] -> undecylic acid [cytosol]
   Genes: SLC27A6 or FABP3 or SLC27A1 or CD36 or SLC27A3 or FABP2 or FABP1 or FABP7 or FABP5 or SLC27A4 or FABP6 or FABP4 or FABP12 or FABP9 Closed in the default model.

1584. MAR00164
   valeric acid [extracellular] <-> valeric acid [cytosol]
   Genes: SLC27A6 or FABP3 or SLC27A1 or CD36 or SLC27A3 or FABP2 or FABP1 or FABP7 or FABP5 or SLC27A4 or FABP6 or FABP4 or FABP12 or FABP9

1585. MAR00440
   phytanic acid [extracellular] -> phytanic acid [cytosol]

1586. MAR03478
   phytanic acid [cytosol] -> phytanic acid [peroxisome] Closed in the default model.

1587. MAR00470
   ATP [cytosol] + bile-PC pool [cytosol] + H2O [cytosol] -> ADP [cytosol] + bile-PC pool [extracellular] + H+ [cytosol] + Pi [cytosol]
   Genes: ABCB4
   Evidence: PMID 12663868, 16622704, 17404808 Closed in the default model.

1588. MAR00770
   glucosylceramide pool [cytosol] <-> glucosylceramide pool [extracellular]
   Genes: GLTP

1589. Endocytosis of Glucosylceramide
   ATP [Golgi apparatus] + glucosylceramide pool [extracellular] + H2O [Golgi apparatus] -> ADP [Golgi apparatus] + glucosylceramide pool [Golgi apparatus] + H+ [Golgi apparatus] + Pi [Golgi apparatus] Closed in the default model.

1590. MAR08146
   glucosylceramide pool [cytosol] <-> glucosylceramide pool [Golgi apparatus]
   Genes: CERT1

1591. Vesicle Transport of Glucosylceramide from Golgi to Extracellular
   glucosylceramide pool [Golgi apparatus] -> glucosylceramide pool [extracellular]

1592. Endocytosis of Glucosylceramide
   ATP [lysosome] + glucosylceramide pool [extracellular] + H2O [lysosome] -> ADP [lysosome] + glucosylceramide pool [lysosome] + H+ [lysosome] + Pi [lysosome] Closed in the default model.

1593. MAR00769
   glucosylceramide pool [cytosol] <-> glucosylceramide pool [lysosome]

1594. MAR00782
   sphingosine-1-phosphate [cytosol] <-> sphingosine-1-phosphate [extracellular]

1595. MAR03858
   D-lactate [extracellular] + H+ [extracellular] -> D-lactate [cytosol] + H+ [cytosol]
   Genes: SLC16A8 or SLC16A6 or SLC16A7 or SLC16A3 or SLC16A1 or SLC16A4 or SLC16A5

1596. MAR08513
   D-lactate [cytosol] + H+ [cytosol] -> D-lactate [mitochondria] + H+ [mitochondria]
   Genes: SLC16A1 Closed in the default model.

1597. MAR03959
   O2- [cytosol] <-> O2- [extracellular]

1598. MAR03964
   ATP + H2O -> ADP + H+ + Pi  (cytosol) Closed in the default model.

1599. MAR04062
   pyridoxal [cytosol] <-> pyridoxal [extracellular]
   Evidence: PMID 14977409, 4469603

1600. MAR04063
   pyridoxal-phosphate [cytosol] <-> pyridoxal-phosphate [extracellular]
   Evidence: PMID 14977409

1601. MAR04249
   xanthurenate [cytosol] <-> xanthurenate [extracellular]
   Evidence: PMID 18124509, 6027578

1602. MAR04432
   methylimidazoleacetic acid [cytosol] <-> methylimidazoleacetic acid [extracellular]

1603. MAR04847
   adenine [cytosol] -> adenine [extracellular]
   Genes: SLC29A2
   Evidence: PMID 12838422, 168203, 3728675, 8438778, 12006583, 14747464, 16595656, 17187757, 17279066, 6778226, 7479738, 7419607, 1260500 Closed in the default model.

1604. MAR04848
   hypoxanthine [cytosol] <-> hypoxanthine [extracellular]
   Genes: SLC29A2
   Evidence: PMID 12838422, 168203, 3728675, 8438778, 12006583, 14747464, 16595656, 17187757, 17279066, 6778226, 7479738, 7419607, 1260500

1605. MAR04873
   NH3 [cytosol] <-> NH3 [extracellular]
   Genes: RHAG
   Evidence: PMID 3888072

1606. MAR04882
   uracil [cytosol] <-> uracil [extracellular]
   Genes: SLC29A2
   Evidence: PMID 12838422, 168203, 3728675, 8438778, 12006583, 14747464, 16595656, 17187757, 17279066, 6778226, 7479738, 7419607, 1260500

1607. MAR04885
   H2O [cytosol] <-> H2O [extracellular]
   Genes: AQP6 or SLC5A1 or AQP8 or AQP10 or AQP5 or AQP7 or AQP3 or AQP2 or AQP4 or AQP1 or AQP7B
   Evidence: PMID 3888072, 4684694

1608. MAR04896
   O2 [cytosol] <-> O2 [extracellular]

1609. MAR04910
   3 Na+ [extracellular] + Pi [extracellular] -> 3 Na+ [cytosol] + Pi [cytosol]
   Genes: SLC17A2 or SLC17A3 or SLC17A1 or SLC34A1 or SLC17A4 or SLC34A2
   Evidence: PMID 12750889, 12759754, 12806205, 12811560 Closed in the default model.

1610. MAR04911
   3 Na+ [extracellular] + 2 Pi [extracellular] -> 3 Na+ [cytosol] + 2 Pi [cytosol]
   Genes: SLC20A1 or SLC20A2 Closed in the default model.

1611. MAR04912
   2 Na+ [extracellular] + Pi [extracellular] -> 2 Na+ [cytosol] + Pi [cytosol]
   Genes: SLC20A1 or SLC20A2 or SLC34A3 Closed in the default model.

1612. MAR04919
   CO2 [cytosol] <-> CO2 [extracellular]
   Evidence: PMID 3888072, 911815

1613. MAR04938
   3 Na+ [extracellular] + succinate [extracellular] -> 3 Na+ [cytosol] + succinate [cytosol]
   Genes: SLC13A3
   Evidence: PMID 12739168, 12915942 Closed in the default model.

1614. MAR04939
   2 Na+ [extracellular] + succinate [extracellular] -> 2 Na+ [cytosol] + succinate [cytosol]
   Genes: SLC13A2 Closed in the default model.

1615. MAR04947
   UTP [cytosol] <-> UTP [extracellular]
   Evidence: PMID 179827, 9305892

1616. MAR04948
   acetaldehyde [cytosol] <-> acetaldehyde [extracellular]

1617. MAR04949
   urea [cytosol] <-> urea [extracellular]
   Genes: AQP9 or SLC14A2 or SLC14A1
   Evidence: PMID 10505683, 10747366, 11546670, 12571750, 12856182, 8514890, 9124577

1618. MAR04969
   nicotinamide [cytosol] <-> nicotinamide [extracellular]
   Evidence: PMID 17928533

1619. MAR04980
   thymine [cytosol] -> thymine [extracellular]
   Genes: SLC29A2
   Evidence: PMID 12838422, 168203, 3728675, 8438778, 12006583, 14747464, 16595656, 17187757, 17279066, 6778226, 7479738, 7419607, 1260500 Closed in the default model.

1620. MAR04985
   guanine [cytosol] -> guanine [extracellular]
   Genes: SLC29A2
   Evidence: PMID 12838422, 168203, 3728675, 8438778, 12006583, 14747464, 16595656, 17187757, 17279066, 6778226, 7479738, 7419607, 1260500 Closed in the default model.

1621. MAR04990
   H2S [cytosol] <-> H2S [extracellular]

1622. MAR04993
   pyridoxine [cytosol] <-> pyridoxine [extracellular]
   Evidence: PMID 14977409

1623. MAR04994
   spermidine [cytosol] <-> spermidine [extracellular]
   Genes: SLC22A1
   Evidence: PMID 1526979

1624. MAR04996
   glucosamine [extracellular] -> glucosamine [cytosol]
   Genes: SLC2A1 or SLC2A2 or SLC2A4
   Evidence: PMID 12750891

1625. MAR05000
   ethanol [cytosol] <-> ethanol [extracellular]

1626. MAR05002
   ribitol [cytosol] <-> ribitol [extracellular]
   Evidence: PMID 15234337

1627. MAR05005
   bilirubin [extracellular] + Na+ [extracellular] -> bilirubin [cytosol] + Na+ [cytosol]
   Genes: CP
   Evidence: PMID 11023036, 1554704, 18021224, 4553030, 8725559 Closed in the default model.

1628. MAR05009
   NO [cytosol] <-> NO [extracellular]

1629. MAR05010
   pyridoxamine [cytosol] <-> pyridoxamine [extracellular]
   Evidence: PMID 14977409

1630. MAR05011
   methylglyoxal [cytosol] <-> methylglyoxal [extracellular]

1631. MAR05020
   D-3-amino-isobutanoate [cytosol] -> D-3-amino-isobutanoate [extracellular]

1632. MAR05023
   NH4+ [cytosol] -> NH4+ [extracellular]
   Genes: RHAG Closed in the default model.

1633. MAR05198
   albumin [cytosol] -> albumin [extracellular]
   Evidence: PMID 15843442, 2396980, 3578517, 9160046 Closed in the default model.

1634. MAR05197
   albumin [extracellular] -> albumin [lysosome]
   Evidence: PMID 15843442, 2396980, 3578517, 9160046 Closed in the default model.

1635. MAR05200
   antichymotrypsin [cytosol] -> antichymotrypsin [extracellular] Closed in the default model.

1636. MAR05199
   antichymotrypsin [extracellular] -> antichymotrypsin [lysosome] Closed in the default model.

1637. MAR05202
   antitrypsin [cytosol] -> antitrypsin [extracellular]
   Evidence: PMID 12023832, 15843442, 2396980, 3578517, 7544533, 9160046 Closed in the default model.

1638. MAR05201
   antitrypsin [extracellular] -> antitrypsin [lysosome]
   Evidence: PMID 12023832, 15843442, 2396980, 3578517, 7544533, 9160046 Closed in the default model.

1639. MAR05206
   apoA1 [cytosol] <-> apoA1 [extracellular]
   Evidence: PMID 15976321, 16680030

1640. MAR05204
   apoA1 [extracellular] -> apoA1 [lysosome]
   Evidence: PMID 12006608 Closed in the default model.

1641. MAR05213
   fibrinogen [cytosol] -> fibrinogen [extracellular]
   Evidence: PMID 10766195, 11460506, 18676163, 2695254 Closed in the default model.

1642. MAR05212
   fibrinogen [extracellular] -> fibrinogen [lysosome]
   Evidence: PMID 10766195, 11460506, 18676163, 2695254 Closed in the default model.

1643. MAR05215
   haptoglobin [cytosol] -> haptoglobin [extracellular] Closed in the default model.

1644. MAR05214
   haptoglobin [extracellular] -> haptoglobin [lysosome] Closed in the default model.

1645. MAR05216
   plasminogen [cytosol] -> plasminogen [extracellular] Closed in the default model.

1646. MAR05217
   plasminogen [extracellular] -> plasminogen [lysosome] Closed in the default model.

1647. MAR05219
   prothrombin [cytosol] -> prothrombin [extracellular] Closed in the default model.

1648. MAR05218
   prothrombin [extracellular] -> prothrombin [lysosome] Closed in the default model.

1649. MAR05221
   MAM00186c [cytosol] <-> MAM00186s [extracellular]

1650. MAR05220
   MAM00186s [extracellular] -> MAM00186l [lysosome] Closed in the default model.

1651. MAR05231
   LPL [cytosol] -> LPL [extracellular] Closed in the default model.

1652. MAR05232
   HDL remnant [extracellular] -> HDL remnant [lysosome] Closed in the default model.

1653. MAR05236
   HDL [endoplasmic reticulum] -> HDL [extracellular]

1654. MAR05237
   LDL remnant [extracellular] -> LDL remnant [lysosome]

1655. MAR05240
   LDL [endoplasmic reticulum] -> LDL [extracellular] Closed in the default model.

1656. MAR05246
   chylomicron remnant [extracellular] -> chylomicron remnant [lysosome]
   Genes: LDLR

1657. MAR05295, EC 3.6.3.9
   ATP [cytosol] + H2O [cytosol] + K+ [extracellular] + Na+ [cytosol] -> ADP [cytosol] + H+ [cytosol] + K+ [cytosol] + Na+ [extracellular] + Pi [cytosol]
   Genes: (ATP1B4 and FXYD2 and ATP1A1) or (ATP1A2 and ATP1B2 and FXYD2) or (ATP1A2 and ATP1B3 and FXYD2) or (ATP1B4 and ATP1A3 and FXYD2) or (ATP1A3 and FXYD2 and ATP1B1) or (ATP1A3 and ATP1B2 and FXYD2) or (ATP1B3 and ATP1A3 and FXYD2) or (ATP1B4 and ATP1A4 and FXYD2) or (ATP1A4 and FXYD2 and ATP1B1) or (ATP1B2 and ATP1A4 and FXYD2) or (ATP1B3 and ATP1A4 and FXYD2) or (FXYD2 and ATP1B1 and ATP1A1) or (ATP1B2 and FXYD2 and ATP1A1) or (ATP1B3 and FXYD2 and ATP1A1) or (ATP1A2 and ATP1B4 and FXYD2) or (ATP1A2 and FXYD2 and ATP1B1)
   Evidence: PMID 2835623, 6258180 Closed in the default model.

1658. MAR05296
   methanol [cytosol] <-> methanol [extracellular]

1659. MAR05303
   ATP [cytosol] <-> ATP [extracellular]
   Evidence: PMID 10913128, 11147574, 11557556, 12269403, 14613890, 15210701, 15958381, 17124168, 179827, 18697206, 3031070, 3244197, 9305892

1660. MAR05413
   H+ [extracellular] + Pi [extracellular] -> H+ [cytosol] + Pi [cytosol]
   Genes: SLC20A1 or SLC20A2 Closed in the default model.

1661. MAR05429
   ATP [cytosol] + H2O [cytosol] + 2 K+ [extracellular] + 3 Na+ [cytosol] -> ADP [cytosol] + H+ [cytosol] + 2 K+ [cytosol] + 3 Na+ [extracellular] + Pi [cytosol]
   Genes: (ATP1B4 and FXYD2 and ATP1A1) or (ATP1A2 and ATP1B2 and FXYD2) or (ATP1A2 and ATP1B3 and FXYD2) or (ATP1B4 and ATP1A3 and FXYD2) or (ATP1A3 and FXYD2 and ATP1B1) or (ATP1A3 and ATP1B2 and FXYD2) or (ATP1B3 and ATP1A3 and FXYD2) or (ATP1B4 and ATP1A4 and FXYD2) or (ATP1A4 and FXYD2 and ATP1B1) or (ATP1B2 and ATP1A4 and FXYD2) or (ATP1B3 and ATP1A4 and FXYD2) or (FXYD2 and ATP1B1 and ATP1A1) or (ATP1B2 and FXYD2 and ATP1A1) or (ATP1B3 and FXYD2 and ATP1A1) or (ATP1A2 and ATP1B4 and FXYD2) or (ATP1A2 and FXYD2 and ATP1B1) Closed in the default model.

1662. MAR05430
   H+ [cytosol] + Na+ [extracellular] -> H+ [extracellular] + Na+ [cytosol]
   Genes: SLC9A3 or SLC9A1 or SLC9A2 or SLC9A5 or SLC9A4 or SLC9A9 Closed in the default model.

1663. MAR05433
   K+ [cytosol] -> K+ [extracellular]
   Genes: (ABCC8 and KCNJ8) or (ABCC9 and KCNJ8) or (ABCC8 and KCNJ11) or (ABCC9 and KCNJ11) Closed in the default model.

1664. MAR05435
   2 Na+ [extracellular] + taurolithocholate [extracellular] -> 2 Na+ [cytosol] + taurolithocholate [cytosol]
   Genes: SLC10A1 or SLC10A2
   Evidence: PMID 11076396, 11819755, 17404808, 6384004 Closed in the default model.

1665. MAR05436
   glycolithocholate [extracellular] + 2 Na+ [extracellular] -> glycolithocholate [cytosol] + 2 Na+ [cytosol]
   Genes: SLC10A1 or SLC10A2
   Evidence: PMID 11076396, 11819755, 17404808, 6384004 Closed in the default model.

1666. MAR05437
   2 Na+ [extracellular] + tauroursodeoxycholate [extracellular] -> 2 Na+ [cytosol] + tauroursodeoxycholate [cytosol]
   Genes: SLC10A1 or SLC10A2
   Evidence: PMID 11076396, 11819755, 17404808, 6384004 Closed in the default model.

1667. MAR05438
   glycoursodeoxycholate [extracellular] + 2 Na+ [extracellular] -> glycoursodeoxycholate [cytosol] + 2 Na+ [cytosol]
   Genes: SLC10A1 or SLC10A2
   Evidence: PMID 11076396, 11819755, 17404808, 6384004 Closed in the default model.

1668. MAR05440
   bilirubin [extracellular] -> bilirubin [cytosol]
   Evidence: PMID 12883891, 12856180, 11023036, 1554704, 18021224, 4553030, 793184, 8725559, 8781017, 12739169 Closed in the default model.

1669. MAR05993
   citrate [extracellular] + H+ [extracellular] -> citrate [cytosol] + H+ [cytosol]

1670. MAR05994
   citrate [extracellular] + Na+ [extracellular] -> citrate [cytosol] + Na+ [cytosol]
   Genes: SLC13A2 or SLC13A5 Closed in the default model.

1671. MAR05995
   citrate [extracellular] + 2 Na+ [extracellular] -> citrate [cytosol] + 2 Na+ [cytosol]
   Genes: SLC13A2 Closed in the default model.

1672. MAR05996
   citrate [extracellular] + 3 Na+ [extracellular] -> citrate [cytosol] + 3 Na+ [cytosol]
   Genes: SLC7A6 or SLC13A3
   Evidence: PMID 12739168, 12915942 Closed in the default model.

1673. MAR05997
   citrate [extracellular] + 4 Na+ [extracellular] -> citrate [cytosol] + 4 Na+ [cytosol]
   Genes: SLC13A5
   Evidence: PMID 12915942 Closed in the default model.

1674. MAR06057
   Na+ [extracellular] + Pi [extracellular] -> Na+ [cytosol] + Pi [cytosol]
   Genes: SLC17A1
   Evidence: PMID 12811560 Closed in the default model.

1675. MAR06247
   prostaglandin F2alpha [extracellular] -> prostaglandin F2alpha [cytosol]
   Genes: SLC22A2 or SLC22A3 or SLCO2A1 or SLC22A1
   Evidence: PMID 12883891, 12856180, 11023036, 1554704, 18021224, 4553030, 793184, 8725559, 8781017, 12739169

1676. MAR06252
   20-hydroxy-arachidonate [cytosol] -> 20-hydroxy-arachidonate [extracellular]
   Evidence: PMID 12883891, 12856180, 11023036, 1554704, 18021224, 4553030, 793184, 8725559, 8781017, 12739169 Closed in the default model.

1677. MAR06266
   prostaglandin D2 [extracellular] -> prostaglandin D2 [cytosol]
   Genes: SLCO2A1
   Evidence: PMID 12883891, 12856180, 11023036, 1554704, 18021224, 4553030, 793184, 8725559, 8781017, 12739169 Closed in the default model.

1678. MAR06406
   ATP [cytosol] + H2O [cytosol] + lipoic acid [extracellular] + 2 Na+ [extracellular] -> ADP [cytosol] + H+ [cytosol] + lipoic acid [cytosol] + 2 Na+ [cytosol] + Pi [cytosol]
   Genes: SLC5A6
   Evidence: PMID 16415531 Closed in the default model.

1679. MAR06424
   alpha-tocotrienol [cytosol] <-> alpha-tocotrienol [extracellular]

1680. MAR06439
   gamma-tocotrienol [extracellular] -> gamma-tocotrienol [cytosol] Closed in the default model.

1681. MAR06440
   gamma-tocotrienol [cytosol] -> gamma-tocotrienol [endoplasmic reticulum] Closed in the default model.

1682. MAR06462
   gamma-tocopherol [cytosol] <-> gamma-tocopherol [extracellular]

1683. MAR06474
   alpha-tocopherol [cytosol] <-> alpha-tocopherol [extracellular]
   Genes: NPC1L1 and SCARB1

1684. MAR06512
   FAD [cytosol] <-> FAD [extracellular]
   Genes: MTREX or PHPT1 or MTMR1 or PLPP1 or TRNT1 or MTMR2 or SGPP1 or MTMR6 or PLPP2 or PLPP3 or SGPP2
   Evidence: PMID 14977409, 17466261

1685. MAR06516
   hydrogen-cyanide [cytosol] <-> hydrogen-cyanide [extracellular]

1686. MAR06628
   retinol [extracellular] -> retinol [cytosol]
   Genes: (RBP1 and STRA6 and RBP4) or (RBP2 and STRA6 and RBP4)

1687. MAR06629
   retinol [cytosol] <-> retinol [endoplasmic reticulum]

1688. MAR07109
   benzo[a]pyrene [extracellular] -> benzo[a]pyrene [cytosol] Closed in the default model.

1689. MAR07111
   naphthalene [extracellular] -> naphthalene [cytosol] Closed in the default model.

1690. MAR07113
   aflatoxin B1 [extracellular] -> aflatoxin B1 [cytosol] Closed in the default model.

1691. MAR07115
   trichloroethene [extracellular] -> trichloroethene [cytosol] Closed in the default model.

1692. MAR07117
   bromobenzene [extracellular] -> bromobenzene [cytosol] Closed in the default model.

1693. MAR07119
   7,12-dimethylbenz[a]anthracene [extracellular] -> 7,12-dimethylbenz[a]anthracene [cytosol] Closed in the default model.

1694. MAR07121
   4-(n-nitrosomethylamino)-1-(3-pyridyl)-1-butanone [extracellular] -> 4-(n-nitrosomethylamino)-1-(3-pyridyl)-1-butanone [cytosol]

Subsystem: Transport reactions